AGORA2 Streptococcus pneumoniae PCS125219: Tetrahydrobiopterin metabolism
Organism: Streptococcus pneumoniae PCS125219
3 reactions and 2 genes.

reaction | equation | compartment | EC | gene rule | PMID
6, 7-Dihydropteridine Reductase | 6,7-dihydrobiopterin + proton + Nicotinamide adenine dinucleotide - reduced => Nicotinamide adenine dinucleotide + 5,6,7,8-tetrahydrobiopterin | cytosol | 1.5.1.34 | PCS125219_RS08005 | -
GTP Cyclohydrolase I | GTP + Water => 7,8-dihydroneopterin 3-triphosphate(4-) + Formate + proton | cytosol | 3.5.4.16 | 1159084.3.222_1.peg | -
NADPH:6, 7-Dihydropteridine Oxidoreductase Ec:1.5.1.34 | 6,7-dihydrobiopterin + proton + Nicotinamide adenine dinucleotide phosphate - reduced => Nicotinamide adenine dinucleotide phosphate + 5,6,7,8-tetrahydrobiopterin | cytosol | - | PCS125219_RS08005 | -